Methylglyoxal Metabolism in an organism or community that the file does not name
Subsystem of E. coli iJR904 (bioasp/meneco-pp), a genome-scale metabolic model of an organism or community that the file does not name. It holds 7 reactions.
The model file names no subsystems; reactions are grouped by the subsystem or pathway that their identifiers have in BiGG, VMH, KEGG or MetaCyc, so a group may be only a fragment of its pathway.

reaction | equation | compartment | EC | gene rule | PMID
Aminoacetone:oxygen oxidoreductase(deaminating)(flavin-containing) | Aminoacetone + H2O + O2 -> Hydrogen peroxide + Methylglyoxal + Ammonium | cytosol | 1.4.3.21, 1.4.3.4, 1.4.3.6 | - | -
Aldose reductase (methylglyoxal) | H+ + Methylglyoxal + Nicotinamide adenine dinucleotide phosphate - reduced -> Acetol cytosol + Nicotinamide adenine dinucleotide phosphate | cytosol | 1.1.1, 1.1.1.- | - | -
Glyoxalase III | H2O + Methylglyoxal -> H+ + lac-D | cytosol | 4.2.1.130 | - | -
D-Lactaldehyde:NAD+ 1-oxidoreductase | H+ + Methylglyoxal + Nicotinamide adenine dinucleotide - reduced -> lald-D + Nicotinamide adenine dinucleotide | cytosol | 1.1.1.78, 1.1.1.79 | - | -
Lacaldehyde reductase (R-propane-1,2-diol forming) | H+ + lald-D + Nicotinamide adenine dinucleotide - reduced <-> Nicotinamide adenine dinucleotide + (R)-Propane-1,2-diol | cytosol | 1.1.1.77 | - | -
Hydroxyacylglutathione hydrolase | H2O + (R)-S-Lactoylglutathione -> Reduced glutathione + H+ + lac-D | cytosol | 3.1.2.6 | - | -
Methylglyoxal synthase | Dihydroxyacetone phosphate -> Methylglyoxal + Phosphate | cytosol | 4.2.3.3 | - | -